Organism: Arabidopsis thaliana
EC: 3.1.1.3

Reactions catalysed:
Triglyceride + Water => 1,2-Diglyceride + Fatty Acid + Hydrogen Ion
TG(16:0/18:1(9Z)/20:1(13Z)) + Water => Hydrogen Ion + DG(16:0/16:0/0:0) + FA1
TG(18:0/18:1(11Z)/20:1(11Z)) + Water => Hydrogen Ion + DG(18:0/18:1(11Z)/0:0) + 11Z-Eicosenoic acid
TG(16:0/16:0/18:3(6Z,9Z,12Z)) + Water => Hydrogen Ion + DG(16:0/16:0/0:0) + γ-Linolenic acid
TG(16:0/18:1(9Z)/18:0) + Water => Hydrogen Ion + DG(16:0/18:1(9Z)/0:0) + Stearic acid
TG(16:0/18:1(11Z)/18:0) + Water => Hydrogen Ion + DG(16:0/18:1(11Z)/0:0) + Stearic acid
TG(16:0/18:1(11Z)/20:0) + Water => Hydrogen Ion + DG(16:0/18:1(11Z)/0:0) + Arachidic acid
TG(16:0/18:1(11Z)/20:1(11Z)) + Water => Hydrogen Ion + DG(16:0/18:1(11Z)/0:0) + 11Z-Eicosenoic acid
TG(16:0/18:1(9Z)/20:1(13Z)) + Water => Hydrogen Ion + DG(16:0/18:1(9Z)/0:0) + Paullinic acid
TG(16:0/18:1(11Z)/20:1(13Z)) + Water => Hydrogen Ion + DG(16:0/18:1(11Z)/0:0) + Paullinic acid
TG(16:0/18:2(9Z,12Z)/16:0) + Water => Hydrogen Ion + DG(16:0/18:2(9Z,12Z)/0:0) + Palmitic acid
TG(16:0/18:2(9Z,12Z)/18:0) + Water => Hydrogen Ion + DG(16:0/18:2(9Z,12Z)/0:0) + Stearic acid
TG(16:0/18:2(9Z,12Z)/18:1(9Z)) + Water => Hydrogen Ion + DG(16:0/18:2(9Z,12Z)/0:0) + Oleic acid
TG(16:0/18:2(9Z,12Z)/18:1(11Z)) + Water => Hydrogen Ion + DG(16:0/18:2(9Z,12Z)/0:0) + cis-Vaccenic acid
TG(16:0/18:2(9Z,12Z)/18:3(6Z,9Z,12Z)) + Water => Hydrogen Ion + DG(16:0/18:2(9Z,12Z)/0:0) + γ-Linolenic acid
TG(16:0/18:2(9Z,12Z)/18:3(9Z,12Z,15Z)) + Water => Hydrogen Ion + DG(16:0/18:2(9Z,12Z)/0:0) + α-Linolenic acid
TG(16:0/18:2(9Z,12Z)/20:1(13Z)) + Water => Hydrogen Ion + DG(16:0/18:2(9Z,12Z)/0:0) + Paullinic acid
TG(16:0/18:3(6Z,9Z,12Z)/18:0) + Water => Hydrogen Ion + DG(16:0/18:3(6Z,9Z,12Z)/0:0) + Stearic acid
TG(16:0/18:3(9Z,12Z,15Z)/18:0) + Water => Hydrogen Ion + DG(16:0/18:3(9Z,12Z,15Z)/0:0) + Stearic acid
TG(16:0/18:3(6Z,9Z,12Z)/18:1(9Z)) + Water => Hydrogen Ion + DG(16:0/18:3(6Z,9Z,12Z)/0:0) + Oleic acid
TG(16:0/18:3(6Z,9Z,12Z)/18:1(11Z)) + Water => Hydrogen Ion + DG(16:0/18:3(6Z,9Z,12Z)/0:0) + cis-Vaccenic acid
TG(16:0/18:3(9Z,12Z,15Z)/18:1(9Z)) + Water => Hydrogen Ion + DG(16:0/18:3(9Z,12Z,15Z)/0:0) + Oleic acid
TG(16:0/18:3(9Z,12Z,15Z)/18:1(11Z)) + Water => Hydrogen Ion + DG(16:0/18:3(9Z,12Z,15Z)/0:0) + cis-Vaccenic acid
TG(16:0/18:3(6Z,9Z,12Z)/20:1(11Z)) + Water => Hydrogen Ion + DG(16:0/18:3(6Z,9Z,12Z)/0:0) + 11Z-Eicosenoic acid
TG(16:0/18:3(6Z,9Z,12Z)/20:1(13Z)) + Water => Hydrogen Ion + DG(16:0/18:3(6Z,9Z,12Z)/0:0) + Paullinic acid
TG(16:0/18:3(9Z,12Z,15Z)/20:1(11Z)) + Water => Hydrogen Ion + DG(16:0/18:3(9Z,12Z,15Z)/0:0) + 11Z-Eicosenoic acid
TG(16:0/18:3(9Z,12Z,15Z)/20:1(13Z)) + Water => Hydrogen Ion + DG(16:0/18:3(9Z,12Z,15Z)/0:0) + Paullinic acid
TG(16:0/20:0/18:2(9Z,12Z)) + Water => Hydrogen Ion + DG(16:0/20:0/0:0) + Linoleic acid
TG(16:0/20:0/18:3(6Z,9Z,12Z)) + Water => Hydrogen Ion + DG(16:0/20:0/0:0) + γ-Linolenic acid
TG(16:0/20:0/18:3(9Z,12Z,15Z)) + Water => Hydrogen Ion + DG(16:0/20:0/0:0) + α-Linolenic acid
TG(18:0/18:1(9Z)/20:1(13Z)) + Water => Hydrogen Ion + DG(18:0/18:1(9Z)/0:0) + Paullinic acid
TG(18:0/18:1(11Z)/20:1(13Z)) + Water => Hydrogen Ion + DG(18:0/18:1(11Z)/0:0) + Paullinic acid
TG(18:0/18:2(9Z,12Z)/18:1(9Z)) + Water => Hydrogen Ion + DG(18:0/18:2(9Z,12Z)/0:0) + Oleic acid
TG(18:0/18:2(9Z,12Z)/18:1(11Z)) + Water => Hydrogen Ion + DG(18:0/18:2(9Z,12Z)/0:0) + cis-Vaccenic acid
TG(18:0/18:2(9Z,12Z)/18:3(6Z,9Z,12Z)) + Water => Hydrogen Ion + DG(18:0/18:2(9Z,12Z)/0:0) + γ-Linolenic acid
TG(18:0/18:2(9Z,12Z)/18:3(9Z,12Z,15Z)) + Water => Hydrogen Ion + DG(18:0/18:2(9Z,12Z)/0:0) + α-Linolenic acid
TG(18:0/18:2(9Z,12Z)/20:1(13Z)) + Water => Hydrogen Ion + DG(18:0/18:2(9Z,12Z)/0:0) + Paullinic acid
TG(18:0/18:3(6Z,9Z,12Z)/20:1(11Z)) + Water => Hydrogen Ion + DG(18:0/18:3(6Z,9Z,12Z)/0:0) + 11Z-Eicosenoic acid
TG(18:0/18:3(9Z,12Z,15Z)/20:1(11Z)) + Water => Hydrogen Ion + DG(18:0/18:3(9Z,12Z,15Z)/0:0) + 11Z-Eicosenoic acid
TG(18:0/18:3(6Z,9Z,12Z)/20:1(13Z)) + Water => Hydrogen Ion + DG(18:0/18:3(6Z,9Z,12Z)/0:0) + Paullinic acid
TG(18:0/18:3(9Z,12Z,15Z)/20:1(13Z)) + Water => Hydrogen Ion + DG(18:0/18:3(9Z,12Z,15Z)/0:0) + Paullinic acid
TG(18:1(9Z)/18:2(9Z,12Z)/18:1(9Z)) + Water => Hydrogen Ion + DG(18:1(9Z)/18:2(9Z,12Z)/0:0) + Oleic acid
TG(18:1(9Z)/18:2(9Z,12Z)/18:1(11Z)) + Water => Hydrogen Ion + DG(18:1(9Z)/18:2(9Z,12Z)/0:0) + cis-Vaccenic acid
TG(18:1(11Z)/18:2(9Z,12Z)/18:1(11Z)) + Water => Hydrogen Ion + DG(18:1(11Z)/18:2(9Z,12Z)/0:0) + cis-Vaccenic acid
TG(18:1(9Z)/18:2(9Z,12Z)/18:3(6Z,9Z,12Z)) + Water => Hydrogen Ion + DG(18:1(9Z)/18:2(9Z,12Z)/0:0) + γ-Linolenic acid
TG(18:1(11Z)/18:2(9Z,12Z)/18:3(6Z,9Z,12Z)) + Water => Hydrogen Ion + DG(18:1(11Z)/18:2(9Z,12Z)/0:0) + γ-Linolenic acid
TG(18:1(9Z)/18:2(9Z,12Z)/18:3(9Z,12Z,15Z)) + Water => Hydrogen Ion + DG(18:1(9Z)/18:2(9Z,12Z)/0:0) + α-Linolenic acid
TG(18:1(11Z)/18:2(9Z,12Z)/18:3(9Z,12Z,15Z)) + Water => Hydrogen Ion + DG(18:1(11Z)/18:2(9Z,12Z)/0:0) + α-Linolenic acid
TG(18:1(9Z)/18:3(6Z,9Z,12Z)/18:1(9Z)) + Water => Hydrogen Ion + DG(18:1(9Z)/18:3(6Z,9Z,12Z)/0:0) + Oleic acid
TG(18:1(9Z)/18:3(9Z,12Z,15Z)/18:1(9Z)) + Water => Hydrogen Ion + DG(18:1(9Z)/18:3(9Z,12Z,15Z)/0:0) + Oleic acid
TG(18:1(9Z)/18:3(6Z,9Z,12Z)/18:1(11Z)) + Water => Hydrogen Ion + DG(18:1(9Z)/18:3(6Z,9Z,12Z)/0:0) + cis-Vaccenic acid
TG(18:1(9Z)/18:3(9Z,12Z,15Z)/18:1(11Z)) + Water => Hydrogen Ion + DG(18:1(9Z)/18:3(9Z,12Z,15Z)/0:0) + cis-Vaccenic acid
TG(18:1(11Z)/18:3(6Z,9Z,12Z)/18:1(11Z)) + Water => Hydrogen Ion + DG(18:1(11Z)/18:3(6Z,9Z,12Z)/0:0) + cis-Vaccenic acid
TG(18:1(11Z)/18:3(9Z,12Z,15Z)/18:1(11Z)) + Water => Hydrogen Ion + DG(18:1(11Z)/18:3(9Z,12Z,15Z)/0:0) + cis-Vaccenic acid
TG(18:1(9Z)/20:0/18:1(9Z)) + Water => Hydrogen Ion + DG(18:1(9Z)/20:0/0:0) + Oleic acid
TG(18:1(9Z)/20:0/18:1(11Z)) + Water => Hydrogen Ion + DG(18:1(9Z)/20:0/0:0) + cis-Vaccenic acid
TG(18:1(11Z)/20:0/18:1(11Z)) + Water => Hydrogen Ion + DG(18:1(11Z)/20:0/0:0) + cis-Vaccenic acid
TG(18:1(9Z)/20:1(11Z)/18:1(9Z)) + Water => Hydrogen Ion + DG(18:1(9Z)/20:1(11Z)/0:0) + Oleic acid
TG(18:1(9Z)/20:1(13Z)/18:1(9Z)) + Water => Hydrogen Ion + DG(18:1(9Z)/20:1(13Z)/0:0) + Oleic acid
TG(18:1(9Z)/20:1(11Z)/18:1(11Z)) + Water => Hydrogen Ion + DG(18:1(9Z)/20:1(11Z)/0:0) + cis-Vaccenic acid
TG(18:1(9Z)/20:1(13Z)/18:1(11Z)) + Water => Hydrogen Ion + DG(18:1(9Z)/20:1(13Z)/0:0) + cis-Vaccenic acid
TG(18:1(11Z)/20:1(11Z)/18:1(11Z)) + Water => Hydrogen Ion + DG(18:1(11Z)/20:1(11Z)/0:0) + cis-Vaccenic acid
TG(18:1(11Z)/20:1(13Z)/18:1(11Z)) + Water => Hydrogen Ion + DG(18:1(11Z)/20:1(13Z)/0:0) + cis-Vaccenic acid
TG(18:2(9Z,12Z)/16:0/18:2(9Z,12Z)) + Water => Hydrogen Ion + DG(18:2(9Z,12Z)/16:0/0:0) + Linoleic acid
TG(18:2(9Z,12Z)/18:2(9Z,12Z)/18:0) + Water => Hydrogen Ion + DG(18:2(9Z,12Z)/18:2(9Z,12Z)/0:0) + Stearic acid
TG(18:2(9Z,12Z)/18:2(9Z,12Z)/18:1(9Z)) + Water => Hydrogen Ion + DG(18:2(9Z,12Z)/18:2(9Z,12Z)/0:0) + Oleic acid
TG(18:2(9Z,12Z)/18:2(9Z,12Z)/18:1(11Z)) + Water => Hydrogen Ion + DG(18:2(9Z,12Z)/18:2(9Z,12Z)/0:0) + cis-Vaccenic acid
TG(18:2(9Z,12Z)/18:2(9Z,12Z)/18:2(9Z,12Z)) + Water => Hydrogen Ion + DG(18:2(9Z,12Z)/18:2(9Z,12Z)/0:0) + Linoleic acid
TG(18:2(9Z,12Z)/18:3(6Z,9Z,12Z)/18:2(9Z,12Z)) + Water => Hydrogen Ion + DG(18:2(9Z,12Z)/18:3(6Z,9Z,12Z)/0:0) + Linoleic acid
TG(18:2(9Z,12Z)/18:3(9Z,12Z,15Z)/18:2(9Z,12Z)) + Water => Hydrogen Ion + DG(18:2(9Z,12Z)/18:3(9Z,12Z,15Z)/0:0) + Linoleic acid
TG(18:2(9Z,12Z)/20:0/18:0) + Water => Hydrogen Ion + DG(18:2(9Z,12Z)/20:0/0:0) + Stearic acid
TG(18:2(9Z,12Z)/20:0/18:2(9Z,12Z)) + Water => Hydrogen Ion + DG(18:2(9Z,12Z)/20:0/0:0) + Linoleic acid
TG(18:2(9Z,12Z)/20:1(11Z)/18:2(9Z,12Z)) + Water => Hydrogen Ion + DG(18:2(9Z,12Z)/20:1(11Z)/0:0) + Linoleic acid
TG(18:2(9Z,12Z)/20:1(13Z)/18:2(9Z,12Z)) + Water => Hydrogen Ion + DG(18:2(9Z,12Z)/20:1(13Z)/0:0) + Linoleic acid
TG(18:2(9Z,12Z)/22:0/18:2(9Z,12Z)) + Water => Hydrogen Ion + DG(18:2(9Z,12Z)/22:0/0:0) + Linoleic acid
TG(18:3(6Z,9Z,12Z)/18:1(9Z)/18:3(6Z,9Z,12Z)) + Water => Hydrogen Ion + DG(18:3(6Z,9Z,12Z)/18:1(9Z)/0:0) + γ-Linolenic acid
TG(18:3(6Z,9Z,12Z)/18:1(11Z)/18:3(6Z,9Z,12Z)) + Water => Hydrogen Ion + DG(18:3(6Z,9Z,12Z)/18:1(11Z)/0:0) + γ-Linolenic acid
TG(18:3(6Z,9Z,12Z)/18:1(9Z)/18:3(9Z,12Z,15Z)) + Water => Hydrogen Ion + DG(18:3(6Z,9Z,12Z)/18:1(9Z)/0:0) + α-Linolenic acid
TG(18:3(6Z,9Z,12Z)/18:1(11Z)/18:3(9Z,12Z,15Z)) + Water => Hydrogen Ion + DG(18:3(6Z,9Z,12Z)/18:1(11Z)/0:0) + α-Linolenic acid
TG(18:3(6Z,9Z,12Z)/18:2(9Z,12Z)/18:3(6Z,9Z,12Z)) + Water => Hydrogen Ion + DG(18:3(6Z,9Z,12Z)/18:2(9Z,12Z)/0:0) + γ-Linolenic acid
TG(18:3(6Z,9Z,12Z)/18:2(9Z,12Z)/18:3(9Z,12Z,15Z)) + Water => Hydrogen Ion + DG(18:3(6Z,9Z,12Z)/18:2(9Z,12Z)/0:0) + α-Linolenic acid
TG(18:3(6Z,9Z,12Z)/18:2(9Z,12Z)/22:1(13Z)) + Water => Hydrogen Ion + DG(18:3(6Z,9Z,12Z)/18:2(9Z,12Z)/0:0) + Erucic acid
TG(18:3(9Z,12Z,15Z)/18:2(9Z,12Z)/22:1(13Z)) + Water => Hydrogen Ion + DG(18:3(9Z,12Z,15Z)/18:2(9Z,12Z)/0:0) + Erucic acid
TG(18:3(6Z,9Z,12Z)/18:3(6Z,9Z,12Z)/18:3(6Z,9Z,12Z)) + Water => Hydrogen Ion + DG(18:3(6Z,9Z,12Z)/18:3(6Z,9Z,12Z)/0:0) + γ-Linolenic acid
TG(18:3(6Z,9Z,12Z)/18:3(9Z,12Z,15Z)/18:3(6Z,9Z,12Z)) + Water => Hydrogen Ion + DG(18:3(6Z,9Z,12Z)/18:3(9Z,12Z,15Z)/0:0) + γ-Linolenic acid
TG(18:3(6Z,9Z,12Z)/18:3(6Z,9Z,12Z)/18:3(9Z,12Z,15Z)) + Water => Hydrogen Ion + DG(18:3(6Z,9Z,12Z)/18:3(6Z,9Z,12Z)/0:0) + α-Linolenic acid
TG(18:3(6Z,9Z,12Z)/18:3(9Z,12Z,15Z)/18:3(9Z,12Z,15Z)) + Water => Hydrogen Ion + DG(18:3(6Z,9Z,12Z)/18:3(9Z,12Z,15Z)/0:0) + α-Linolenic acid
TG(18:3(9Z,12Z,15Z)/18:3(6Z,9Z,12Z)/18:3(9Z,12Z,15Z)) + Water => Hydrogen Ion + DG(18:3(9Z,12Z,15Z)/18:3(6Z,9Z,12Z)/0:0) + α-Linolenic acid
TG(18:3(9Z,12Z,15Z)/18:3(9Z,12Z,15Z)/18:3(9Z,12Z,15Z)) + Water => Hydrogen Ion + DG(18:3(9Z,12Z,15Z)/18:3(9Z,12Z,15Z)/0:0) + α-Linolenic acid
TG(18:3(6Z,9Z,12Z)/20:0/18:3(6Z,9Z,12Z)) + Water => Hydrogen Ion + DG(18:3(6Z,9Z,12Z)/20:0/0:0) + γ-Linolenic acid
TG(18:3(6Z,9Z,12Z)/20:0/18:3(9Z,12Z,15Z)) + Water => Hydrogen Ion + DG(18:3(6Z,9Z,12Z)/20:0/0:0) + α-Linolenic acid
TG(18:3(9Z,12Z,15Z)/20:0/18:3(9Z,12Z,15Z)) + Water => Hydrogen Ion + DG(18:3(9Z,12Z,15Z)/20:0/0:0) + α-Linolenic acid
TG(18:3(6Z,9Z,12Z)/20:1(11Z)/18:3(6Z,9Z,12Z)) + Water => Hydrogen Ion + DG(18:3(6Z,9Z,12Z)/20:1(11Z)/0:0) + γ-Linolenic acid
TG(18:3(6Z,9Z,12Z)/20:1(13Z)/18:3(6Z,9Z,12Z)) + Water => Hydrogen Ion + DG(18:3(6Z,9Z,12Z)/20:1(13Z)/0:0) + γ-Linolenic acid
TG(18:3(6Z,9Z,12Z)/20:1(11Z)/18:3(9Z,12Z,15Z)) + Water => Hydrogen Ion + DG(18:3(6Z,9Z,12Z)/20:1(11Z)/0:0) + α-Linolenic acid
TG(18:3(6Z,9Z,12Z)/20:1(13Z)/18:3(9Z,12Z,15Z)) + Water => Hydrogen Ion + DG(18:3(6Z,9Z,12Z)/20:1(13Z)/0:0) + α-Linolenic acid
TG(18:3(9Z,12Z,15Z)/20:1(11Z)/18:3(9Z,12Z,15Z)) + Water => Hydrogen Ion + DG(18:3(9Z,12Z,15Z)/20:1(11Z)/0:0) + α-Linolenic acid
TG(18:3(9Z,12Z,15Z)/20:1(13Z)/18:3(9Z,12Z,15Z)) + Water => Hydrogen Ion + DG(18:3(9Z,12Z,15Z)/20:1(13Z)/0:0) + α-Linolenic acid
TG(20:0/18:2(9Z,12Z)/18:1(9Z)) + Water => Hydrogen Ion + DG(20:0/18:2(9Z,12Z)/0:0) + Oleic acid
TG(20:0/18:2(9Z,12Z)/18:1(11Z)) + Water => Hydrogen Ion + DG(20:0/18:2(9Z,12Z)/0:0) + cis-Vaccenic acid
TG(20:0/18:2(9Z,12Z)/18:3(6Z,9Z,12Z)) + Water => Hydrogen Ion + DG(20:0/18:2(9Z,12Z)/0:0) + γ-Linolenic acid
TG(20:0/18:2(9Z,12Z)/18:3(9Z,12Z,15Z)) + Water => Hydrogen Ion + DG(20:0/18:2(9Z,12Z)/0:0) + α-Linolenic acid
TG(20:0/18:2(9Z,12Z)/20:1(11Z)) + Water => Hydrogen Ion + DG(20:0/18:2(9Z,12Z)/0:0) + 11Z-Eicosenoic acid
TG(20:0/18:2(9Z,12Z)/20:1(13Z)) + Water => Hydrogen Ion + DG(20:0/18:2(9Z,12Z)/0:0) + Paullinic acid
TG(20:0/18:3(6Z,9Z,12Z)/18:1(9Z)) + Water => Hydrogen Ion + DG(20:0/18:3(6Z,9Z,12Z)/0:0) + Oleic acid
TG(20:0/18:3(6Z,9Z,12Z)/18:1(11Z)) + Water => Hydrogen Ion + DG(20:0/18:3(6Z,9Z,12Z)/0:0) + cis-Vaccenic acid
TG(20:0/18:3(9Z,12Z,15Z)/18:1(9Z)) + Water => Hydrogen Ion + DG(20:0/18:3(9Z,12Z,15Z)/0:0) + Oleic acid
TG(20:0/18:3(9Z,12Z,15Z)/18:1(11Z)) + Water => Hydrogen Ion + DG(20:0/18:3(9Z,12Z,15Z)/0:0) + cis-Vaccenic acid
TG(20:0/18:3(6Z,9Z,12Z)/20:1(11Z)) + Water => Hydrogen Ion + DG(20:0/18:3(6Z,9Z,12Z)/0:0) + 11Z-Eicosenoic acid
TG(20:0/18:3(6Z,9Z,12Z)/20:1(13Z)) + Water => Hydrogen Ion + DG(20:0/18:3(6Z,9Z,12Z)/0:0) + Paullinic acid
TG(20:0/18:3(9Z,12Z,15Z)/20:1(11Z)) + Water => Hydrogen Ion + DG(20:0/18:3(9Z,12Z,15Z)/0:0) + 11Z-Eicosenoic acid
TG(20:0/18:3(9Z,12Z,15Z)/20:1(13Z)) + Water => Hydrogen Ion + DG(20:0/18:3(9Z,12Z,15Z)/0:0) + Paullinic acid
TG(20:1(11Z)/18:1(9Z)/20:1(11Z)) + Water => Hydrogen Ion + DG(20:1(11Z)/18:1(9Z)/0:0) + 11Z-Eicosenoic acid
TG(20:1(11Z)/18:1(11Z)/20:1(11Z)) + Water => Hydrogen Ion + DG(20:1(11Z)/18:1(11Z)/0:0) + 11Z-Eicosenoic acid
TG(20:1(11Z)/18:1(9Z)/20:1(13Z)) + Water => Hydrogen Ion + DG(20:1(11Z)/18:1(9Z)/0:0) + Paullinic acid
TG(20:1(11Z)/18:1(11Z)/20:1(13Z)) + Water => Hydrogen Ion + DG(20:1(11Z)/18:1(11Z)/0:0) + Paullinic acid
TG(20:1(13Z)/18:1(9Z)/20:1(13Z)) + Water => Hydrogen Ion + DG(20:1(13Z)/18:1(9Z)/0:0) + Paullinic acid
TG(20:1(13Z)/18:1(11Z)/20:1(13Z)) + Water => Hydrogen Ion + DG(20:1(13Z)/18:1(11Z)/0:0) + Paullinic acid
TG(20:1(11Z)/18:2(9Z,12Z)/18:3(6Z,9Z,12Z)) + Water => Hydrogen Ion + DG(20:1(11Z)/18:2(9Z,12Z)/0:0) + γ-Linolenic acid
TG(20:1(11Z)/18:2(9Z,12Z)/18:3(9Z,12Z,15Z)) + Water => Hydrogen Ion + DG(20:1(11Z)/18:2(9Z,12Z)/0:0) + α-Linolenic acid
TG(20:1(13Z)/18:2(9Z,12Z)/18:3(6Z,9Z,12Z)) + Water => Hydrogen Ion + DG(20:1(13Z)/18:2(9Z,12Z)/0:0) + γ-Linolenic acid
TG(20:1(13Z)/18:2(9Z,12Z)/18:3(9Z,12Z,15Z)) + Water => Hydrogen Ion + DG(20:1(13Z)/18:2(9Z,12Z)/0:0) + α-Linolenic acid
TG(20:1(11Z)/18:3(6Z,9Z,12Z)/18:1(9Z)) + Water => Hydrogen Ion + DG(20:1(11Z)/18:3(6Z,9Z,12Z)/0:0) + Oleic acid
TG(20:1(11Z)/18:3(6Z,9Z,12Z)/18:1(11Z)) + Water => Hydrogen Ion + DG(20:1(11Z)/18:3(6Z,9Z,12Z)/0:0) + cis-Vaccenic acid
TG(20:1(11Z)/18:3(9Z,12Z,15Z)/18:1(9Z)) + Water => Hydrogen Ion + DG(20:1(11Z)/18:3(9Z,12Z,15Z)/0:0) + Oleic acid
TG(20:1(11Z)/18:3(9Z,12Z,15Z)/18:1(11Z)) + Water => Hydrogen Ion + DG(20:1(11Z)/18:3(9Z,12Z,15Z)/0:0) + cis-Vaccenic acid
TG(20:1(13Z)/18:3(6Z,9Z,12Z)/18:1(9Z)) + Water => Hydrogen Ion + DG(20:1(13Z)/18:3(6Z,9Z,12Z)/0:0) + Oleic acid
TG(20:1(13Z)/18:3(6Z,9Z,12Z)/18:1(11Z)) + Water => Hydrogen Ion + DG(20:1(13Z)/18:3(6Z,9Z,12Z)/0:0) + cis-Vaccenic acid
TG(20:1(13Z)/18:3(9Z,12Z,15Z)/18:1(9Z)) + Water => Hydrogen Ion + DG(20:1(13Z)/18:3(9Z,12Z,15Z)/0:0) + Oleic acid
TG(20:1(13Z)/18:3(9Z,12Z,15Z)/18:1(11Z)) + Water => Hydrogen Ion + DG(20:1(13Z)/18:3(9Z,12Z,15Z)/0:0) + cis-Vaccenic acid
TG(20:1(11Z)/20:1(11Z)/18:2(9Z,12Z)) + Water => Hydrogen Ion + DG(20:1(11Z)/20:1(11Z)/0:0) + Linoleic acid
TG(20:1(11Z)/20:1(13Z)/18:2(9Z,12Z)) + Water => Hydrogen Ion + DG(20:1(11Z)/20:1(13Z)/0:0) + Linoleic acid
TG(20:1(13Z)/20:1(11Z)/18:2(9Z,12Z)) + Water => Hydrogen Ion + DG(20:1(13Z)/20:1(11Z)/0:0) + Linoleic acid
TG(20:1(13Z)/20:1(13Z)/18:2(9Z,12Z)) + Water => Hydrogen Ion + DG(20:1(13Z)/20:1(13Z)/0:0) + Linoleic acid
TG(20:1(11Z)/20:1(11Z)/18:3(6Z,9Z,12Z)) + Water => Hydrogen Ion + DG(20:1(11Z)/20:1(11Z)/0:0) + γ-Linolenic acid
TG(20:1(11Z)/20:1(11Z)/18:3(9Z,12Z,15Z)) + Water => Hydrogen Ion + DG(20:1(11Z)/20:1(11Z)/0:0) + α-Linolenic acid
TG(20:1(11Z)/20:1(13Z)/18:3(6Z,9Z,12Z)) + Water => Hydrogen Ion + DG(20:1(11Z)/20:1(13Z)/0:0) + γ-Linolenic acid
TG(20:1(11Z)/20:1(13Z)/18:3(9Z,12Z,15Z)) + Water => Hydrogen Ion + DG(20:1(11Z)/20:1(13Z)/0:0) + α-Linolenic acid
TG(20:1(13Z)/20:1(11Z)/18:3(6Z,9Z,12Z)) + Water => Hydrogen Ion + DG(20:1(13Z)/20:1(11Z)/0:0) + γ-Linolenic acid
TG(20:1(13Z)/20:1(11Z)/18:3(9Z,12Z,15Z)) + Water => Hydrogen Ion + DG(20:1(13Z)/20:1(11Z)/0:0) + α-Linolenic acid
TG(20:1(13Z)/20:1(13Z)/18:3(6Z,9Z,12Z)) + Water => Hydrogen Ion + DG(20:1(13Z)/20:1(13Z)/0:0) + γ-Linolenic acid
TG(20:1(13Z)/20:1(13Z)/18:3(9Z,12Z,15Z)) + Water => Hydrogen Ion + DG(20:1(13Z)/20:1(13Z)/0:0) + α-Linolenic acid
TG(22:0/18:2(9Z,12Z)/18:3(6Z,9Z,12Z)) + Water => Hydrogen Ion + DG(22:0/18:2(9Z,12Z)/0:0) + γ-Linolenic acid
TG(22:0/18:2(9Z,12Z)/18:3(9Z,12Z,15Z)) + Water => Hydrogen Ion + DG(22:0/18:2(9Z,12Z)/0:0) + α-Linolenic acid
TG(18:3(9Z,12Z,15Z)/18:1(9Z)/18:3(9Z,12Z,15Z))[iso3] + Water => Hydrogen Ion + DG(18:3(9Z,12Z,15Z)/18:1(9Z)/0:0) + α-Linolenic acid
TG(18:3(9Z,12Z,15Z)/18:1(11Z)/18:3(9Z,12Z,15Z))[iso3] + Water => Hydrogen Ion + DG(18:3(9Z,12Z,15Z)/18:1(11Z)/0:0) + α-Linolenic acid
TG(18:3(9Z,12Z,15Z)/18:2(9Z,12Z)/18:3(9Z,12Z,15Z))[iso3] + Water => Hydrogen Ion + DG(18:3(9Z,12Z,15Z)/18:2(9Z,12Z)/0:0) + α-Linolenic acid
TG(16:0/16:0/16:0) + Water => Hydrogen Ion + DG(16:0/16:0/0:0) + Palmitic acid
TG(16:0/16:0/18:0)[iso3] + Water => Hydrogen Ion + DG(16:0/16:0/0:0) + Stearic acid
TG(16:0/16:0/18:1(9Z))[iso3] + Water => Hydrogen Ion + DG(16:0/16:0/0:0) + Oleic acid
TG(16:0/16:0/18:1(11Z))[iso3] + Water => Hydrogen Ion + DG(16:0/16:0/0:0) + cis-Vaccenic acid
TG(16:0/16:0/18:2(9Z,12Z))[iso3] + Water => Hydrogen Ion + DG(16:0/16:0/0:0) + Linoleic acid
TG(16:0/16:0/18:3(9Z,12Z,15Z))[iso3] + Water => Hydrogen Ion + DG(16:0/16:0/0:0) + α-Linolenic acid
TG(16:0/16:0/20:0)[iso3] + Water => Hydrogen Ion + DG(16:0/16:0/0:0) + Arachidic acid
TG(16:0/16:0/20:1(11Z))[iso3] + Water => Hydrogen Ion + DG(16:0/16:0/0:0) + 11Z-Eicosenoic acid
TG(16:0/16:0/20:1(13Z)) + Water => Hydrogen Ion + DG(16:0/16:0/0:0) + Paullinic acid
TG(16:0/16:0/22:0) + Water => Hydrogen Ion + DG(16:0/16:0/0:0) + Behenic acid
TG(16:0/16:0/22:1(13Z)) + Water => Hydrogen Ion + DG(16:0/16:0/0:0) + Erucic acid
TG(16:0/18:0/16:0) + Water => Hydrogen Ion + DG(16:0/18:0/0:0) + Palmitic acid
TG(16:0/18:0/18:0)[iso3] + Water => Hydrogen Ion + DG(16:0/18:0/0:0) + Stearic acid
TG(16:0/18:0/18:1(9Z))[iso6] + Water => Hydrogen Ion + DG(16:0/18:0/0:0) + Oleic acid
TG(16:0/18:0/18:1(11Z)) + Water => Hydrogen Ion + DG(16:0/18:0/0:0) + cis-Vaccenic acid
TG(16:0/18:0/18:2(9Z,12Z))[iso6] + Water => Hydrogen Ion + DG(16:0/18:0/0:0) + Linoleic acid
TG(16:0/18:0/18:3(6Z,9Z,12Z)) + Water => Hydrogen Ion + DG(16:0/18:0/0:0) + γ-Linolenic acid
TG(16:0/18:0/18:3(9Z,12Z,15Z)) + Water => Hydrogen Ion + DG(16:0/18:0/0:0) + α-Linolenic acid
TG(16:0/18:0/20:0)[iso6] + Water => Hydrogen Ion + DG(16:0/18:0/0:0) + Arachidic acid
TG(16:0/18:0/20:1(11Z))[iso6] + Water => Hydrogen Ion + DG(16:0/18:0/0:0) + 11Z-Eicosenoic acid
TG(16:0/18:0/20:1(13Z)) + Water => Hydrogen Ion + DG(16:0/18:0/0:0) + Paullinic acid
TG(16:0/18:0/22:0) + Water => Hydrogen Ion + DG(16:0/18:0/0:0) + Behenic acid
TG(16:0/18:0/22:1(13Z)) + Water => Hydrogen Ion + DG(16:0/18:0/0:0) + Erucic acid
TG(16:0/18:1(9Z)/16:0) + Water => Hydrogen Ion + DG(16:0/18:1(9Z)/0:0) + Palmitic acid
TG(16:0/18:1(9Z)/18:1(9Z))[iso3] + Water => Hydrogen Ion + DG(16:0/18:1(9Z)/0:0) + Oleic acid
TG(16:0/18:1(9Z)/18:1(11Z)) + Water => Hydrogen Ion + DG(16:0/18:1(9Z)/0:0) + cis-Vaccenic acid
TG(16:0/18:1(9Z)/18:2(9Z,12Z))[iso6] + Water => Hydrogen Ion + DG(16:0/18:1(9Z)/0:0) + Linoleic acid
TG(16:0/18:1(9Z)/18:3(6Z,9Z,12Z)) + Water => Hydrogen Ion + DG(16:0/18:1(9Z)/0:0) + γ-Linolenic acid
TG(16:0/18:1(9Z)/18:3(9Z,12Z,15Z)) + Water => Hydrogen Ion + DG(16:0/18:1(9Z)/0:0) + α-Linolenic acid
TG(16:0/18:1(9Z)/20:0)[iso6] + Water => Hydrogen Ion + DG(16:0/18:1(9Z)/0:0) + Arachidic acid
TG(16:0/18:1(9Z)/20:1(11Z))[iso6] + Water => Hydrogen Ion + DG(16:0/18:1(9Z)/0:0) + 11Z-Eicosenoic acid
TG(16:0/18:1(9Z)/22:0) + Water => Hydrogen Ion + DG(16:0/18:1(9Z)/0:0) + Behenic acid
TG(16:0/18:1(9Z)/22:1(13Z)) + Water => Hydrogen Ion + DG(16:0/18:1(9Z)/0:0) + Erucic acid
TG(16:0/18:1(11Z)/16:0) + Water => Hydrogen Ion + DG(16:0/18:1(11Z)/0:0) + Palmitic acid
TG(16:0/18:1(11Z)/18:1(9Z)) + Water => Hydrogen Ion + DG(16:0/18:1(11Z)/0:0) + Oleic acid
TG(16:0/18:1(11Z)/18:1(11Z)) + Water => Hydrogen Ion + DG(16:0/18:1(11Z)/0:0) + cis-Vaccenic acid
TG(16:0/18:1(11Z)/18:2(9Z,12Z)) + Water => Hydrogen Ion + DG(16:0/18:1(11Z)/0:0) + Linoleic acid
TG(16:0/18:1(11Z)/18:3(6Z,9Z,12Z)) + Water => Hydrogen Ion + DG(16:0/18:1(11Z)/0:0) + γ-Linolenic acid
TG(16:0/18:1(11Z)/18:3(9Z,12Z,15Z)) + Water => Hydrogen Ion + DG(16:0/18:1(11Z)/0:0) + α-Linolenic acid
TG(16:0/18:1(11Z)/22:0) + Water => Hydrogen Ion + DG(16:0/18:1(11Z)/0:0) + Behenic acid
TG(16:0/18:1(11Z)/22:1(13Z)) + Water => Hydrogen Ion + DG(16:0/18:1(11Z)/0:0) + Erucic acid
TG(16:0/18:2(9Z,12Z)/18:2(9Z,12Z))[iso3] + Water => Hydrogen Ion + DG(16:0/18:2(9Z,12Z)/0:0) + Linoleic acid
TG(16:0/18:2(9Z,12Z)/20:0)[iso6] + Water => Hydrogen Ion + DG(16:0/18:2(9Z,12Z)/0:0) + Arachidic acid
TG(16:0/18:2(9Z,12Z)/20:1(11Z))[iso6] + Water => Hydrogen Ion + DG(16:0/18:2(9Z,12Z)/0:0) + 11Z-Eicosenoic acid
TG(16:0/18:2(9Z,12Z)/22:0) + Water => Hydrogen Ion + DG(16:0/18:2(9Z,12Z)/0:0) + Behenic acid
TG(16:0/18:2(9Z,12Z)/22:1(13Z)) + Water => Hydrogen Ion + DG(16:0/18:2(9Z,12Z)/0:0) + Erucic acid
TG(16:0/18:3(6Z,9Z,12Z)/16:0) + Water => Hydrogen Ion + DG(16:0/18:3(6Z,9Z,12Z)/0:0) + Palmitic acid
TG(16:0/18:3(6Z,9Z,12Z)/18:2(9Z,12Z)) + Water => Hydrogen Ion + DG(16:0/18:3(6Z,9Z,12Z)/0:0) + Linoleic acid
TG(16:0/18:3(6Z,9Z,12Z)/18:3(6Z,9Z,12Z)) + Water => Hydrogen Ion + DG(16:0/18:3(6Z,9Z,12Z)/0:0) + γ-Linolenic acid
TG(16:0/18:3(6Z,9Z,12Z)/18:3(9Z,12Z,15Z)) + Water => Hydrogen Ion + DG(16:0/18:3(6Z,9Z,12Z)/0:0) + α-Linolenic acid
TG(16:0/18:3(6Z,9Z,12Z)/20:0) + Water => Hydrogen Ion + DG(16:0/18:3(6Z,9Z,12Z)/0:0) + Arachidic acid
TG(16:0/18:3(6Z,9Z,12Z)/22:0) + Water => Hydrogen Ion + DG(16:0/18:3(6Z,9Z,12Z)/0:0) + Behenic acid
TG(16:0/18:3(6Z,9Z,12Z)/22:1(13Z)) + Water => Hydrogen Ion + DG(16:0/18:3(6Z,9Z,12Z)/0:0) + Erucic acid
TG(16:0/18:3(9Z,12Z,15Z)/16:0) + Water => Hydrogen Ion + DG(16:0/18:3(9Z,12Z,15Z)/0:0) + Palmitic acid
TG(16:0/18:3(9Z,12Z,15Z)/18:2(9Z,12Z)) + Water => Hydrogen Ion + DG(16:0/18:3(9Z,12Z,15Z)/0:0) + Linoleic acid
TG(16:0/18:3(9Z,12Z,15Z)/18:3(6Z,9Z,12Z)) + Water => Hydrogen Ion + DG(16:0/18:3(9Z,12Z,15Z)/0:0) + γ-Linolenic acid
TG(16:0/18:3(9Z,12Z,15Z)/18:3(9Z,12Z,15Z)) + Water => Hydrogen Ion + DG(16:0/18:3(9Z,12Z,15Z)/0:0) + α-Linolenic acid
TG(16:0/18:3(9Z,12Z,15Z)/20:0) + Water => Hydrogen Ion + DG(16:0/18:3(9Z,12Z,15Z)/0:0) + Arachidic acid
TG(16:0/18:3(9Z,12Z,15Z)/22:0) + Water => Hydrogen Ion + DG(16:0/18:3(9Z,12Z,15Z)/0:0) + Behenic acid
TG(16:0/18:3(9Z,12Z,15Z)/22:1(13Z)) + Water => Hydrogen Ion + DG(16:0/18:3(9Z,12Z,15Z)/0:0) + Erucic acid
TG(16:0/20:0/16:0) + Water => Hydrogen Ion + DG(16:0/20:0/0:0) + Palmitic acid
TG(16:0/20:0/18:0) + Water => Hydrogen Ion + DG(16:0/20:0/0:0) + Stearic acid
TG(16:0/20:0/18:1(9Z)) + Water => Hydrogen Ion + DG(16:0/20:0/0:0) + Oleic acid
TG(16:0/20:0/18:1(11Z)) + Water => Hydrogen Ion + DG(16:0/20:0/0:0) + cis-Vaccenic acid

Enzyme or complex: Triacylglycerol lipase (SDP1, UniProt Q9LZA6) (part 1 of 8)